One subsystem of AGORA2 Pseudomonas aeruginosa MPAO1 P1, a genome-scale metabolic model of Pseudomonas aeruginosa MPAO1 P1, version 2.01: 4 reactions and 5 genes.
Reactions are grouped by the subsystem they have in other AGORA2 strains.

1. alpha,beta-Dihydroxyethyl-TPP:formaldehyde glycolaldehydetransferase
   alpha,beta-Dihydroxyethyl-ThDP + formaldehyde <-> glycerone + H+ + Thiamine diphosphate  (cytoplasm)
   Genes: WP_003102816.1

2. D-Xylulose-5-phosphate:formaldehyde glycolaldehydetransferase
   formaldehyde + D-xylulose 5-phosphate(2-) <-> glycerone + Glyceraldehyde 3-phosphate  (cytoplasm)
   Genes: WP_003102816.1

3. formaldehyde dehydrogenase, EC 1.1.1, 1.1.1.284
   hydroxymethylglutathione + NAD+ <-> S-formylglutathionate(1-) + H+ + NADH  (cytoplasm)
   Genes: O1O_RS45315 or WP_003092351.1

4. S-(hydroxymethyl)glutathione:NADP+ oxidoreductase, EC 1.1.1.284
   S-(hydroxymethyl)glutathione(1-) + NADP+ <-> S-formylglutathionate(1-) + H+ + NADPH  (cytoplasm)
   Genes: WP_003113678.1 or WP_003088939.1 or O1O_RS45315 or WP_003092351.1

Subsystem: Methane metabolism